AGORA 1.03 Helicobacter pullorum MIT 98-5489: Fructose and mannose metabolism
Organism: Helicobacter pullorum MIT 98-5489
4 reactions and 4 genes.

1. D-Fructose 1-Phosphate D-Glyceraldehyde-3-Phosphate-Lyase (FBA2), EC 4.1.2.13
   D-Fructose 1-phosphate <=> Dihydroxyacetone phosphate + D-Glyceraldehyde  (cytosol)
   Genes: 537972.5.peg.1374

2. GDP-D-Mannose Dehydratase (GMAND), EC 4.2.1.47
   GDP-alpha-D-mannose(2-) => GDP-4-dehydro-6-deoxy-alpha-D-mannose(2-) + H2O  (cytosol)
   Genes: 537972.5.peg.547

3. GDP-L-Fucose Synthase (GFUCS), EC 1.1.1.271
   GDP-4-dehydro-6-deoxy-alpha-D-mannose(2-) + H+ + NADPH => GDP-L-fucose(2-) + NADP+  (cytosol)
   Genes: 537972.5.peg.548

4. Phosphomannomutase (PMANM), EC 5.4.2.8
   D-Mannose 1-phosphate <=> D-Mannose 6-phosphate  (cytosol)
   Genes: 537972.5.peg.1826